AGORA2 Streptococcus mutans TCI 400: Phenylalanine metabolism
Organism: Streptococcus mutans TCI 400
13 reactions and 21 genes.

1. 3-deoxy-D-arabino-heptulosonate 7-phosphate synthetase (DDPA), EC 4.1.2.15
   D-Erythrose 4-phosphate + Water + Phosphoenolpyruvate → 2-Dehydro-3-deoxy-D-arabino-heptonate 7-phosphate + hydrogenphosphate  (cytosol)
   Genes: unknown gene and (K3Y_RS0108030 or K3Y_RS0108020) and unknown gene

2. 3-dehydroquinate synthase (DHQS), EC 4.2.3.4
   2-Dehydro-3-deoxy-D-arabino-heptonate 7-phosphate → 3-Dehydroquinate + hydrogenphosphate  (cytosol)
   Genes: aroB or K3Y_RS0103405

3. 3-dehydroquinate dehydratase, irreversible (DHQTi), EC 4.2.1.10
   3-Dehydroquinate → 3-Dehydroshikimate + Water  (cytosol)
   Genes: K3Y_RS0103395

4. shikimate dehydrogenase (SHK3Dr), EC 1.1.1.25
   3-Dehydroshikimate + proton + Nicotinamide adenine dinucleotide phosphate - reduced ⇌ Nicotinamide adenine dinucleotide phosphate + Shikimate  (cytosol)
   Genes: K3Y_RS0103400 or WP_002271131.1

5. shikimate kinase (SHKK), EC 2.7.1.71
   ATP + Shikimate → ADP + proton + Shikimate 5-phosphate  (cytosol)
   Genes: K3Y_RS0103430 or I6L88_RS05300

6. 3-phosphoshikimate 1-carboxyvinyltransferase (PSCVT), EC 2.5.1.19
   Phosphoenolpyruvate + Shikimate 5-phosphate ⇌ 5-O-(1-Carboxyvinyl)-3-phosphoshikimate + hydrogenphosphate  (cytosol)
   Genes: K3Y_RS0103425

7. chorismate synthase (CHORS), EC 4.2.3.5
   5-O-(1-Carboxyvinyl)-3-phosphoshikimate → chorismate + hydrogenphosphate  (cytosol)
   Genes: K3Y_RS0103410 or WP_002264796.1

8. chorismate mutase (CHORM), EC 5.4.99.5
   chorismate → Prephenate  (cytosol)
   Genes: I6L88_RS03090 or WP_002262050.1

9. L-arogenate:2-oxoglutarate aminotransferase (LARGNAT), EC 2.6.1.57
   L-Arogenate + Oxaloacetate ⇌ L-aspartate + Prephenate  (cytosol)
   Genes: K3Y_RS0100140

10. prephenate dehydratase (PPNDH), EC 4.2.1.51
   proton + Prephenate → Carbon dioxide + Water + keto-phenylpyruvate  (cytosol)
   Genes: K3Y_RS0103435 or pheA

11. Phenylalanine Transaminase (PHETA1), EC 2.6.1.1, 2.6.1.42, 2.6.1.5, 2.6.1.57, 2.6.1.58, 2.6.1.9
   2-Oxoglutarate + L-phenylalanine ⇌ L-glutamate + keto-phenylpyruvate  (cytosol)
   Genes: K3Y_RS0100140 or (unknown gene and K3Y_RS0105640)

12. 3,4-Dihydroxy-L-phenylalanine:2-oxoglutarate aminotransferase (DHPHEOGAT)
   2 L-dopa + 2 2-Oxoglutarate ⇌ 2 3-(4-hydroxyphenyl)pyruvate + 2 L-glutamate + O2  (cytosol)
   Genes: WP_002271033.1

13. L-Phenylalanine Carboxy-Lyase (PHYCBOXL), EC 4.1.1.28, 4.1.1.53
   proton + L-phenylalanine → Carbon dioxide + 2-phenylethanamine  (cytosol)
   Genes: ppc or K3Y_RS0103120